One subsystem of Path2Models BMID000000142347, a genome-scale metabolic model of Aequorivita sublithincola (strain DSM 14238 / LMG 21431 / ACAM 643 / 9-3): 24 reactions and 25 genes.
The model assigns no subsystems; reactions are grouped by the KEGG pathway of their KEGG reaction, so a group may be only a fragment of its pathway. Arrows are two-way because the pipeline did not curate directions.

reaction | equation | compartment | EC | gene rule | PMID
D-fructose-1,6-bisphosphate D-glyceraldehyde-3-phosphate-lyase (glycerone-phosphate-forming) | D-fructofuranose 1,6-bisphosphate(4-) ⇌ D-glyceraldehyde 3-phosphate + glycerone phosphate | intracellular | 4.1.2.13 | Aeqsu_0528 | -
D-glyceraldehyde-3-phosphate:NAD+ oxidoreductase (phosphorylating) | H(+) + NADH(2-) + 3-phosphonato-D-glyceroyl phosphate(4-) ⇌ D-glyceraldehyde 3-phosphate + NAD(+) + phosphate | intracellular | 1.2.1.12, 1.2.1.13, 1.2.1.59 | Aeqsu_0458 or Aeqsu_2368 or Aeqsu_2542 | -
D-glyceraldehyde-3-phosphate aldose-ketose-isomerase | glycerone phosphate ⇌ D-glyceraldehyde 3-phosphate | intracellular | 5.3.1.1 | Aeqsu_0420 | -
D-glyceraldehyde-3-phosphate:NADP+ oxidoreductase (phosphorylating) | H(+) + 3-phosphonato-D-glyceroyl phosphate(4-) + NADPH ⇌ NADP(+) + D-glyceraldehyde 3-phosphate + phosphate | intracellular | 1.2.1.13, 1.2.1.59 | Aeqsu_0458 or Aeqsu_2368 or Aeqsu_2542 | -
enzyme N6-(dihydrolipoyl)lysine:NAD+ oxidoreductase | H(+) + NADH(2-) + Enzyme N6-(lipoyl)lysine ⇌ dihydrolipoylprotein + NAD(+) | intracellular | 1.8.1.4 | Aeqsu_2621 or Aeqsu_3053 or Aeqsu_1435 or Aeqsu_1436 or Aeqsu_2086 or Aeqsu_1792 or Aeqsu_2718 or Aeqsu_0706 or Aeqsu_1723 or Aeqsu_1724 | -
acetyl-CoA:enzyme N6-(dihydrolipoyl)lysine S-acetyltransferase | dihydrolipoylprotein + acetyl-CoA(4-) ⇌ CoA + [Dihydrolipoyllysine-residue acetyltransferase] S-acetyldihydrolipoyllysine | intracellular | 2.3.1.12 | Aeqsu_1724 or Aeqsu_0706 or Aeqsu_1723 or Aeqsu_2621 or Aeqsu_3053 | -
R03270 | H(+) + [Dihydrolipoyllysine-residue acetyltransferase] S-acetyldihydrolipoyllysine + Thiamine diphosphate ⇌ 2-Hydroxyethyl-ThPP + Enzyme N6-(lipoyl)lysine | intracellular | 1.2.4.1 | Aeqsu_0706 or Aeqsu_1723 or Aeqsu_1724 or Aeqsu_2621 or Aeqsu_3053 | -
pyruvate:thiamin diphosphate acetaldehydetransferase (decarboxylating) | H(+) + H(+) + pyruvate + Thiamine diphosphate ⇌ CO(2) + 2-Hydroxyethyl-ThPP | intracellular | 1.2.4.1, 2.2.1.6, 4.1.1.1 | Aeqsu_0706 or Aeqsu_1723 or Aeqsu_1724 or Aeqsu_2621 or Aeqsu_3053 | -
ATP:oxaloacetate carboxy-lyase (transphosphorylating;phosphoenolpyruvate-forming) | CO(2) + ADP + phosphoenolpyruvate ⇌ ATP + oxaloacetate | intracellular | 4.1.1.49 | Aeqsu_1425 | -
GTP:oxaloacetate carboxy-lyase (adding GTP;phosphoenolpyruvate-forming) | H(+) + oxaloacetate + GTP ⇌ CO(2) + GDP(2-) + phosphoenolpyruvate | intracellular | 4.1.1.32 | Aeqsu_1425 | -
pyruvate:ferredoxin 2-oxidoreductase (CoA-acetylating) | H(+) + CO(2) + reduced ferredoxin + acetyl-CoA(4-) ⇌ CoA + oxidized ferredoxin + pyruvate | intracellular | 1.2.7.-, 1.2.7.1 | Aeqsu_0706 or Aeqsu_1723 or Aeqsu_1724 or Aeqsu_2621 or Aeqsu_3053 | -
ATP:pyruvate 2-O-phosphotransferase | pyruvate + ATP ⇌ H(+) + ADP + phosphoenolpyruvate | intracellular | 2.7.1.40 | Aeqsu_1081 or Aeqsu_2495 | -
2-phospho-D-glycerate hydro-lyase (phosphoenolpyruvate-forming) | H2O + phosphoenolpyruvate ⇌ 2-phospho-D-glycerate | intracellular | 4.2.1.11 | Aeqsu_1936 | -
2-Phospho-D-glycerate 2,3-phosphomutase | 3-phospho-D-glycerate ⇌ 2-phospho-D-glycerate | intracellular | 5.4.2.1, 5.4.2.4 | Aeqsu_0490 | -
ITP:oxaloacetate carboxy-lyase (adding ITP; phosphoenolpyruvate-forming) | H(+) + CO(2) + phosphoenolpyruvate + IDP ⇌ ITP(3-) + oxaloacetate | intracellular | 4.1.1.32, 4.1.1.49 | Aeqsu_1425 | -
ATP:D-fructose-6-phosphate 1-phosphotransferase | H(+) + D-fructofuranose 1,6-bisphosphate(4-) + ADP ⇌ ATP + beta-D-fructofuranose 6-phosphate(2-) | intracellular | 2.7.1.11 | Aeqsu_2541 or Aeqsu_1159 | -
D-Fructose-1,6-bisphosphate 1-phosphohydrolase | H2O + D-fructofuranose 1,6-bisphosphate(4-) ⇌ beta-D-fructofuranose 6-phosphate(2-) + phosphate | intracellular | 3.1.3.11 | Aeqsu_1159 or Aeqsu_2541 | -
alpha-D-Glucose 6-phosphate ketol-isomerase | beta-D-fructofuranose 6-phosphate(2-) ⇌ alpha-D-glucose 6-phosphate(2-) | intracellular | 5.3.1.9 | Aeqsu_2544 | -
alpha-D-Glucose 6-phosphate ketol-isomerase | alpha-D-glucose 6-phosphate(2-) ⇌ beta-D-glucose 6-phosphate(2-) | intracellular | 5.1.3.15, 5.3.1.9 | Aeqsu_2544 | -
D-glucose-6-phosphate aldose-ketose-isomerase | beta-D-fructofuranose 6-phosphate(2-) ⇌ beta-D-glucose 6-phosphate(2-) | intracellular | 5.3.1.9 | Aeqsu_2544 | -
ADP:D-fructose-6-phosphate 1-phosphotransferase | H(+) + AMP + D-fructofuranose 1,6-bisphosphate(4-) ⇌ ADP + beta-D-fructofuranose 6-phosphate(2-) | intracellular | 2.7.1.146 | Aeqsu_1159 or Aeqsu_2541 | -
ATP:3-phospho-D-glycerate 1-phosphotransferase | 3-phosphonato-D-glyceroyl phosphate(4-) + ADP ⇌ 3-phospho-D-glycerate + ATP | intracellular | 2.7.2.3 | Aeqsu_1219 | -
Acetate:CoA ligase (AMP-forming) | diphosphate(3-) + AMP + acetyl-CoA(4-) ⇌ CoA + acetate + ATP | intracellular | 6.2.1.1 | Aeqsu_3201 | -
Acetate:CoA ligase (ADP-forming) | CoA + acetate + ATP ⇌ acetyl-CoA(4-) + ADP + phosphate | intracellular | 6.2.1.13 | Aeqsu_3201 | -

Subsystem: Glycolysis / Gluconeogenesis